Polycyclic aromatic hydrocarbon degradation in Ehrlichia canis (strain Jake)
Subsystem of Path2Models BMID000000142003, a genome-scale metabolic model of Ehrlichia canis (strain Jake). It holds 3 reactions and 1 gene.
The model assigns no subsystems; reactions are grouped by the KEGG pathway of their KEGG reaction, so a group may be only a fragment of its pathway. Arrows are two-way because the pipeline did not curate directions.

reaction | equation | compartment | EC | gene rule | PMID
MNXR59905_i: R05657 | 1-phenanthrol + CH3-R <-> L-argininium(1+) + 1-methoxyphenanthrene | intracellular | 2.1.1.- | Ecaj_0320 | -
MNXR61052_i: R09180 | CH3-R + 1-Hydroxy-6-methoxypyrene <-> 1,6-Dimethoxypyrene + L-argininium(1+) | intracellular | 2.1.1.- | Ecaj_0320 | -
MNXR18659_i: R09177 | H(+) + S-adenosyl-L-homocysteine + 1-Methoxypyrene <-> S-adenosyl-L-methionine + 1-Hydroxypyrene | intracellular | 2.1.1.- | Ecaj_0320 | -